Fischerella-sp-NIES-3754 (paromita98/RECONSTRUCTION-OF-GENOME-SCALE-METABOLIC-MODEL): 4-aminobutanoate degradation III
Organism: an organism or community that the file does not name
5 reactions and 6 genes.

- H2O + NAD + 4-Oxobutanoate => 2 H+ + NADH + Succinate in the cytosol. Succinate-semialdehyde:NAD+ oxidoreductase (EC 1.2.1.16), encoded by NZ_AP017305_1_109127_107766 or NZ_AP017305_1_5547849_5546341 or NZ_AP017305_1_5583298_5581859. KEGG R00713; MetaNetX MNXR104540.
- H2O + NADP + 4-Oxobutanoate => 2 H+ + NADPH + Succinate in the cytosol. Succinate-semialdehyde:NADP+ oxidoreductase (EC 1.2.1.16), encoded by NZ_AP017305_1_109136_107772 or NZ_AP017305_1_5547849_5546341 or NZ_AP017305_1_5583304_5581871. KEGG R00714; MetaNetX MNXR104541.
- 2-Oxoglutarate + beta-Alanine <=> L-Glutamate + 3-Oxopropanoate in the cytosol. beta-alanine:2-oxoglutarate aminotransferase (EC 2.6.1.120), encoded by NZ_AP017305_1_2842600_2843820. KEGG R00908; MetaNetX MNXR95862.
- H+ + NADPH + 4-Oxobutanoate => NADP + 4-Hydroxybutanoate in the cytosol. 4-hydroxybutanoate:NADP+ oxidoreductase (EC 1.2.1.16), encoded by NZ_AP017305_1_109127_107766.
- H+ + NADH + 4-Oxobutanoate <=> NAD + 4-Hydroxybutanoate in the cytosol. 4-Hydroxybutanoate:NAD+ oxidoreductase (EC 1.2.1.16), encoded by NZ_AP017305_1_109127_107766.